miBC2022_Anaerocaecibacter_muris_CLA_AA_M11-draft (thh32/MiMiC2): L-aspartate degradation II
Organism: an organism or community that the file does not name
8 reactions and 3 genes.

reaction | equation | compartment | EC | gene rule | PMID
rxn00248_c0: (S)-malate:NAD+ oxidoreductase | NAD + L-Malate <=> H+ + NADH + Oxaloacetate | cytosol | 1.1.1.37 | NODE_2_length_399085_cov_448.486211_194256_193336 | -
rxn00260_c0: L-Aspartate:2-oxoglutarate aminotransferase | 2-Oxoglutarate + L-Aspartate <=> L-Glutamate + Oxaloacetate | cytosol | 2.6.1.1 | NODE_3_length_262420_cov_459.859973_157845_156655 | -
rxn00493_c0: L-Phenylalanine:2-oxoglutarate aminotransferase | 2-Oxoglutarate + L-Phenylalanine <=> L-Glutamate + Phenylpyruvate | cytosol | 2.6.1.1, 2.6.1.57, 2.6.1.27 | NODE_1_length_400106_cov_444.264081_185704_186738 or NODE_3_length_262420_cov_459.859973_157845_156655 | -
rxn00527_c0: L-Tyrosine:2-oxoglutarate aminotransferase | 2-Oxoglutarate + L-Tyrosine <=> L-Glutamate + p-hydroxyphenylpyruvate | cytosol | 2.6.1.1 | NODE_1_length_400106_cov_444.264081_185704_186738 or NODE_3_length_262420_cov_459.859973_157845_156655 | -
rxn00647_c0: L-Cysteine:2-oxoglutarate aminotransferase | 2-Oxoglutarate + L-Cysteine <=> L-Glutamate + Mercaptopyruvate | cytosol | 2.6.1.1 | NODE_3_length_262420_cov_459.859973_157845_156655 | -
rxn01757_c0: L-Cysteate:2-oxoglutarate aminotransferase | 2-Oxoglutarate + L-Cysteate <=> L-Glutamate + 3-Sulfopyruvate | cytosol | 2.6.1.1 | NODE_3_length_262420_cov_459.859973_157845_156655 | -
rxn01906_c0: 3-Sulfino-L-alanine:2-oxoglutarate aminotransferase | 2-Oxoglutarate + 3-Sulfinoalanine <=> L-Glutamate + 3-Sulfinopyruvate | cytosol | 2.6.1.1 | NODE_3_length_262420_cov_459.859973_157845_156655 | -
rxn15507_c0: L-erythro-4-Hydroxyglutamate:2-oxoglutarate aminotransferase | 2-Oxoglutarate + (2S,4R)-2-amino-4-hydroxypentanedioate <=> L-Glutamate + (2R)-2-hydroxy-4-oxopentanedioate | cytosol | 2.6.1.1 | NODE_3_length_262420_cov_459.859973_157845_156655 | -

Genes: NODE_2_length_399085_cov_448.486211_194256_193336, NODE_3_length_262420_cov_459.859973_157845_156655, NODE_1_length_400106_cov_444.264081_185704_186738